P3_A7 (Mvgnu/glyclact): Methylglyoxal Metabolism
Organism: an organism or community that the file does not name
4 reactions and 6 genes.
The model file names no subsystems; reactions are grouped by the subsystem or pathway that their identifiers have in BiGG, VMH, KEGG or MetaCyc, so a group may be only a fragment of its pathway.

reaction | equation | compartment | EC | gene rule | PMID
MGSA: Methylglyoxal synthase | Dihydroxyacetone phosphate -> Methylglyoxal + Phosphate | cytosol | 4.2.3.3 | none (spontaneous) | -
ALR2: Aldose reductase (methylglyoxal) | H+ + Methylglyoxal + NADPH -> Acetol cytosol + NADP+ | cytosol | 1.1.1.- | CINDAOLP_00423 or CINDAOLP_01033 or CINDAOLP_01364 or CINDAOLP_02382 | -
LALDO3: L-Lactaldehyde:NADP+ 1-oxidoreductase | H+ + Methylglyoxal + NADPH -> L-Lactaldehyde + NADP+ | cytosol | 1.1.1.283, 1.2.1.49 | CINDAOLP_00441 | -
LGTHL: Lactoylglutathione lyase | Reduced glutathione + Methylglyoxal -> (R)-S-Lactoylglutathione | cytosol | 4.4.1.5 | CINDAOLP_01776 | -

Genes: CINDAOLP_00423, CINDAOLP_01033, CINDAOLP_01364, CINDAOLP_02382, CINDAOLP_00441, CINDAOLP_01776